One subsystem of 224914.11 (emmamglass/ProbioticsAndWomensHealth), a genome-scale metabolic model of Brucella melitensis bv. 1 str. 16M: 3 reactions and 1 gene.
The model file names no subsystems; reactions are grouped by the subsystem or pathway that their identifiers have in BiGG, VMH, KEGG or MetaCyc, so a group may be only a fragment of its pathway.

reaction | equation | compartment | EC | gene rule | PMID
(-)-Limonene,NADPH:oxygen oxidoreductase (6-hydroxylating) | NADPH + O2 + H+ + Limonene => (-)-trans-Carveol + H2O + NADP | cytosol | 1.14.13.48 | ag:AAC25032 | -
Carveol Dehydrogenase | NADP + (-)-trans-Carveol <=> Carvol + NADPH + H+ | cytosol | 1.1.1.243 | ag:AAC25032 | -
(-)-Limonene,NADPH:oxygen oxidoreductase (7-hydroxylating) | NADPH + O2 + H+ + Limonene => Perillyl alcohol + H2O + NADP | cytosol | 1.14.13.49 | ag:AAC25032 | -

Subsystem: Monoterpenoid biosynthesis